One subsystem of Model Exported from COBRA Toolbox (emilpaulitz/PCM), a genome-scale metabolic model of an organism or community that the file does not name: 3 reactions.

1. phosphatic acid phosphatase, EC 3.1.3.4
   H2O, water [chloroplast] + [GP1001] PA(16:0/16:0) [chloroplastMembrane] -> Orthophosphate [chloroplast] + [GL0201] DG(16:0/16:0) [chloroplastMembrane]
   Evidence: PMID 17652095
   KEGG R02239

2. phosphatic acid phosphatase, EC 3.1.3.4
   H2O, water [chloroplast] + [GP1001] PA(18:1(9Z)/16:0), prokaryotic [chloroplastMembrane] -> Orthophosphate [chloroplast] + [GL0201] DG(18:1(9Z)/16:0), prokaryotic [chloroplastMembrane]
   Evidence: PMID 17652095
   KEGG R02239

3. phosphatic acid phosphatase, EC 3.1.3.4
   H2O, water [chloroplast] + [GP1001] PA(18:2(9Z,12Z)/18:2(9Z,12Z)) [chloroplastMembrane] -> Orthophosphate [chloroplast] + [GL0201] DG(18:2(9Z,12Z)/18:2(9Z,12Z)) [chloroplastMembrane]
   Evidence: PMID 17652095
   KEGG R02239

Subsystem: diacylglycerol synthesis, chloroplast